Flavonoid, isoflavonoid, and polyphenol metabolism in Klebsiella pneumoniae subsp pneumoniae ST258 490
Subsystem of AGORA2 Klebsiella pneumoniae subsp pneumoniae ST258 490, a genome-scale metabolic model of Klebsiella pneumoniae subsp pneumoniae ST258 490, version 2.01. It holds 26 reactions and 26 genes.
Reactions are grouped by the subsystem they have in other AGORA2 strains.

1. S-Adenosyl-L-methionine:zymosterol C-methyltransferase
   S-Adenosyl-L-methionine + zymosterol <-> S-Adenosyl-L-homocysteine + Fecosterol + proton  (cytoplasm)
   Genes: B333_RS0107325 or WP_002915933.1

2. S-Adenosyl-L-methionine: Cycloartenol Methyltransferase
   S-Adenosyl-L-methionine + Cycloartenol <-> 24-Methylenecycloartanol + S-Adenosyl-L-homocysteine + proton  (cytoplasm)
   Genes: WP_002915933.1 or B333_RS0107325

3. S-Adenosyl-L-methionine:cytochrome-c-L-lysine N6-methyltransferase
   Protein N6,N6-dimethyl-L-lysine + S-Adenosyl-L-methionine <-> Protein N6,N6,N6-trimethyl-L-lysine + S-Adenosyl-L-homocysteine  (cytoplasm)
   Genes: B333_RS0116430

4. S-Adenosyl-L-methionine:calmodulin-L-lysine N6-methyltransferase
   S-Adenosyl-L-methionine + Calmodulin L-lysine <-> S-Adenosyl-L-homocysteine + Calmodulin N6-methyl-L-lysine + proton  (cytoplasm)
   Genes: B333_RS0116430

5. S-adenosyl-L-methionine:16-methoxy-2,3-dihydro-3-hydroxytabersonine N-methyltransferase
   16-Methoxy-2,3-dihydro-3-hydroxytabersonine + S-Adenosyl-L-methionine <-> S-Adenosyl-L-homocysteine + Deacetoxyvindoline + proton  (cytoplasm)
   Genes: WP_002888841.1 or B333_RS0122390

6. S-Adenosyl-L-methionine:5,7,4-trihydroxyflavone 4-O-methyltransferase
   S-Adenosyl-L-methionine + Apigenin <-> Acacetin + S-Adenosyl-L-homocysteine + proton  (cytoplasm)
   Genes: B333_RS0119425 or WP_002907788.1

7. 2,7-dihydroxy-4-methoxyisoflavanone hydro-lyase
   2,7-Dihydroxy-4-methoxyisoflavanone <-> Formononetin + Water  (cytoplasm)
   Genes: WP_002894164.1

8. hydroxycinnamoyl-CoA:anthocyanidin 3,5-diglucoside 5-O-glucoside-6-O-hydroxycinnamoyltransferase
   Caffeoyl-CoA + Pelargonidin 3,5-di-beta-D-glucoside <-> Coenzyme A + proton + Pelargonidin 3-glucoside 5-caffeoylglucoside  (cytoplasm)
   Genes: B333_RS0105585

9. hydroxycinnamoyl-CoA:anthocyanidin 3,5-diglucoside 5-O-glucoside-6-O-hydroxycinnamoyltransferase
   Caffeoyl-CoA + Delphinidin 3,5-diglucoside <-> Coenzyme A + Delphinidin 3-glucoside 5-caffoyl-glucoside + proton  (cytoplasm)
   Genes: B333_RS0105585

10. hydroxycinnamoyl-CoA:anthocyanidin 3,5-diglucoside 5-O-glucoside-6-O-hydroxycinnamoyltransferase
   4-coumaroyl-CoA(4-) + Pelargonidin 3,5-di-beta-D-glucoside <-> Pelargonidin 3-O-beta-D-glucoside 5-O-(6-coumaroyl-beta-D-glucoside) + Coenzyme A  (cytoplasm)
   Genes: B333_RS0105585

11. hydroxycinnamoyl-CoA:anthocyanidin 3,5-diglucoside 5-O-glucoside-6-O-hydroxycinnamoyltransferase
   4-coumaroyl-CoA(4-) + Delphinidin 3,5-diglucoside <-> Delphinidin 3-O-beta-D-glucoside 5-O-(6-coumaroyl-beta-D-glucoside) + Coenzyme A  (cytoplasm)
   Genes: B333_RS0105585

12. hydroxycinnamoyl-CoA:anthocyanidin 3,5-diglucoside 5-O-glucoside-6-O-hydroxycinnamoyltransferase
   Caffeoyl-CoA + Cyanin <-> Cyanidin 3-glucoside 5-caffeoylglucoside + Coenzyme A + proton  (cytoplasm)
   Genes: B333_RS0105585

13. hydroxycinnamoyl-CoA:anthocyanidin 3,5-diglucoside 5-O-glucoside-6-O-hydroxycinnamoyltransferase
   4-coumaroyl-CoA(4-) + Cyanin <-> Cyanidin 3-O-beta-D-glucoside 5-O-(6-coumaroyl-beta-D-glucoside) + Coenzyme A  (cytoplasm)
   Genes: B333_RS0105585

14. 2-hydroxy-2,3-dihydrogenistein hydro-lyase (genistein-forming)
   2-Hydroxy-2,3-dihydrogenistein <-> Genistein + Water  (cytoplasm)
   Genes: WP_002894164.1

15. Malonyl-CoA:anthranilate N-malonyltransferase
   anthranilate + Malonyl-CoA <-> Coenzyme A + N-Malonylanthranilate  (cytoplasm)
   Genes: WP_002889295.1 or B333_RS0110880

16. 4-Methylcatechol:oxygen 1,2-oxidoreductase(decyclizing)
   4-Methylcatechol + O2 <-> 3-Methyl-cis,cis-muconate + 2 proton  (cytoplasm)
   Genes: B333_RS0104360 or WP_002906469.1

17. (R)-mandelate:NAD+ 2-oxidoreductase
   Nicotinamide adenine dinucleotide + (R)-Mandelate <-> Benzoylformate + proton + Nicotinamide adenine dinucleotide - reduced  (cytoplasm)
   Genes: B333_RS0106735 or WP_002905425.1 or B333_RS0106325 or WP_002913227.1 or WP_002920570.1

18. quercetin:oxygen 2,3-oxidoreductase (decyclizing)
   O2 + Quercetin <-> 2-Protocatechoylphloroglucinolcarboxylate + carbon monoxide  (cytoplasm)
   Genes: WP_002898931.1 or WP_002920779.1

19. (R)-(+)-Citronellal:NAD+ Oxidoreductase
   Water + Nicotinamide adenine dinucleotide + (R)-(+)-Citronellal <-> Citronellate + 2 proton + Nicotinamide adenine dinucleotide - reduced  (cytoplasm)
   Genes: B333_RS0106735 or WP_002905425.1 or WP_002913227.1 or WP_002920570.1 or B333_RS0106325

20. (S)-(-)-Citronellal:NAD+ Oxidoreductase
   Water + Nicotinamide adenine dinucleotide + (S)-3,7-Dimethyloct-6-enal <-> Citronellate + 2 proton + Nicotinamide adenine dinucleotide - reduced  (cytoplasm)
   Genes: B333_RS0106735 or WP_002905425.1 or B333_RS0106325 or WP_002920570.1 or WP_002913227.1

21. UDPglucose:trans-cinnamate beta-D-glucosyltransferase
   trans-Cinnamate + UDPglucose <-> trans-Cinnamoyl beta-D-glucoside + UDP  (cytoplasm)
   Genes: WP_002883321.1

22. 2,7,4-trihydroxyisoflavanone hydro-lyase (daidzein-forming)
   2,7,4-Trihydroxyisoflavanone <-> Daidzein + Water  (cytoplasm)
   Genes: WP_002894164.1

23. thiomorpholine-3-carboxylate:NADP+ 5,6-oxidoreductase
   Nicotinamide adenine dinucleotide phosphate + Thiomorpholine 3-carboxylate <-> 3,4-Dehydrothiomorpholine-3-carboxylate + proton + Nicotinamide adenine dinucleotide phosphate - reduced  (cytoplasm)
   Genes: WP_002898812.1 or B333_RS0108955

24. thiomorpholine-3-carboxylate:NAD+ 5,6-oxidoreductase
   Nicotinamide adenine dinucleotide + Thiomorpholine 3-carboxylate <-> 3,4-Dehydrothiomorpholine-3-carboxylate + proton + Nicotinamide adenine dinucleotide - reduced  (cytoplasm)
   Genes: B333_RS0108955 or WP_002898812.1

25. violaxanthin-neoxanthin isomerase (epoxide-opening)
   Violaxanthin <-> Neoxanthin  (cytoplasm)
   Genes: B333_RS0113110 or B333_RS0124545 or B333_RS0106655

26. violaxanthin-neoxanthin isomerase (epoxide-opening)
   9-cis-Neoxanthin <-> 9-cis-Violaxanthin  (cytoplasm)
   Genes: B333_RS0106655 or B333_RS0113110 or B333_RS0124545